1321369.3 (emmamglass/PATHGENN): Pyrimidine metabolism
Organism: Staphylococcus aureus Bmb9393
71 reactions and 55 genes.
The model file names no subsystems; reactions are grouped by the subsystem or pathway that their identifiers have in BiGG, VMH, KEGG or MetaCyc, so a group may be only a fragment of its pathway.
The model names genes by KEGG entries, such as smus:C7J88_06165. These are probably homologs, not this organism's own genes.

1. 2',3'-Cyclic UMP 3'-nucleotidohydrolase, EC 3.1.4.16
   2',3'-Cyclic UMP + H2O <-> 3'-UMP + H+  (cytosol)
   Genes: smus:C7J88_06165 or suk:SAA6008_00123 or skl:C7J89_10895

2. 3'-nucleotidase (3'-UMP), EC 3.1.3.6
   H2O + 3'-UMP -> Phosphate + Uridine  (cytosol)
   Genes: smus:C7J88_06165 or suk:SAA6008_00123 or skl:C7J89_10895

3. ITP:uridine 5'-phosphotransferase, EC 2.7.1.48
   ITP + Uridine <-> H+ + IDP + UMP  (cytosol)
   Genes: brr:C1N80_08300 or sau:SA1439

4. ITP:cytidine 5'-phosphotransferase, EC 2.7.1.48
   ITP + Cytidine <-> CMP + H+ + IDP  (cytosol)
   Genes: brr:C1N80_08300 or sau:SA1439

5. Rxnqt-4150, EC 3.1.3.5
   UMP + H2O -> Uridine + Phosphate  (cytosol)
   Genes: smus:C7J88_06165 or chry:CEY12_02505 or sdp:NCTC12225_02140

6. dUTP:uridine 5'-phosphotransferase, EC 2.7.1.48
   Uridine + dUTP <-> H+ + UMP + dUDP  (cytosol)
   Genes: brr:C1N80_08300 or sau:SA1439

7. Ump Kinase, EC 2.7.4.14, 2.7.4.22, 2.7.4.4
   ATP + H+ + UMP <-> ADP + UDP  (cytosol)
   Genes: saur:SABB_02814 or sau:SA1309

8. dGTP:uridine 5'-phosphotransferase, EC 2.7.1.48
   dGTP + Uridine <-> H+ + UMP + dGDP  (cytosol)
   Genes: brr:C1N80_08300 or sau:SA1439

9. GTP:uridine 5'-phosphotransferase, EC 2.7.1.48
   GTP + Uridine <-> GDP + H+ + UMP  (cytosol)
   Genes: brr:C1N80_08300 or sau:SA1439

10. UTP:uridine 5'-phosphotransferase, EC 2.7.1.48
   UTP + Uridine <-> UDP + H+ + UMP  (cytosol)
   Genes: brr:C1N80_08300 or sau:SA1439

11. dCTP:uridine 5'-phosphotransferase, EC 2.7.1.48
   Uridine + dCTP <-> H+ + UMP + dCDP  (cytosol)
   Genes: brr:C1N80_08300 or sau:SA1439

12. dTTP:uridine 5'-phosphotransferase, EC 2.7.1.48
   Uridine + TTP <-> H+ + UMP + dTDP  (cytosol)
   Genes: brr:C1N80_08300 or sau:SA1439

13. ATP:uridine 5'-phosphotransferase, EC 2.7.1.48
   ATP + Uridine <-> ADP + H+ + UMP  (cytosol)
   Genes: brr:C1N80_08300 or sau:SA1439

14. dATP:uridine 5'-phosphotransferase, EC 2.7.1.48
   dATP + Uridine <-> H+ + UMP + dADP  (cytosol)
   Genes: brr:C1N80_08300 or sau:SA1439

15. dATP:cytidine 5'-phosphotransferase, EC 2.7.1.48
   dATP + Cytidine <-> CMP + H+ + dADP  (cytosol)
   Genes: brr:C1N80_08300 or sau:SA1439

16. Thymidylate Kinase, EC 2.7.4.12, 2.7.4.13, 2.7.4.9
   ATP + H+ + dTMP <-> dTDP + ADP  (cytosol)
   Genes: sau:SA0440

17. Dtdp Phosphotransferase, EC 2.7.4.6
   ATP + dTDP <-> TTP + ADP  (cytosol)
   Genes: sau:SA1301

18. dTTP:cytidine 5'-phosphotransferase, EC 2.7.1.48
   TTP + Cytidine <-> CMP + H+ + dTDP  (cytosol)
   Genes: brr:C1N80_08300 or sau:SA1439

19. 2'-Deoxycytidine diphosphate:oxidized-thioredoxin 2'-oxidoreductase, EC 1.17.4.1
   CDP + trdrd <-> dCDP + H2O + trdox  (cytosol)
   Genes: sau:SA0687 or pzi:CWO85_01355 or sam:MW0693

20. Dcdp Phosphotransferase, EC 2.7.4.6
   ATP + dCDP <-> dCTP + ADP  (cytosol)
   Genes: sau:SA1301

21. dCTP:cytidine 5'-phosphotransferase, EC 2.7.1.48
   dCTP + Cytidine <-> CMP + H+ + dCDP  (cytosol)
   Genes: brr:C1N80_08300 or sau:SA1439

22. Cytidylate Kinase, EC 2.7.4.14, 2.7.4.25
   ATP + H+ + dCMP <-> ADP + dCDP  (cytosol)
   Genes: sau:SA1309

23. 2'-Deoxyuridine 5'-diphosphate:oxidized-thioredoxin, EC 1.17.4.1
   UDP + trdrd <-> dUDP + trdox + H2O  (cytosol)
   Genes: sau:SA0687 or pzi:CWO85_01355 or sam:MW0693

24. ATP:dUMP phosphotransferase, EC 2.7.4.4, 2.7.4.9
   ATP + H+ + dUMP <-> ADP + dUDP  (cytosol)
   Genes: sau:SA0440

25. Dudp Phosphotransferase, EC 2.7.4.6
   ATP + dUDP <-> ADP + dUTP  (cytosol)
   Genes: sau:SA1301

26. Dutp Pyrophosphatase, EC 3.6.1.19, 3.6.1.23
   dUTP + H2O -> PPi + 2 H+ + dUMP  (cytosol)
   Genes: sala:ESZ53_13140 or saur:SABB_06155 or sam:MW1034

27. Dcmp Aminohydrolase, EC 3.5.4.12
   H2O + H+ + dCMP <-> NH3 + dUMP  (cytosol)
   Genes: sau:SA1417

28. 5'-Nucleotidase (Dump), EC 3.1.3.5
   H2O + dUMP -> Deoxyuridine + Phosphate  (cytosol)
   Genes: smus:C7J88_06165 or msq:BKP64_14525 or chry:CEY12_02505 or sdp:NCTC12225_02140

29. ATP:deoxyuridine 5'-phosphotransferase, EC 2.7.1.21
   ATP + Deoxyuridine <-> ADP + H+ + dUMP  (cytosol)
   Genes: sam:MW2043

30. 5,10-Methylenetetrahydrofolate,Nadph:Dump C-Methyltransferase, EC 2.1.1.148
   5-10-Methylenetetrahydrofolate + dUMP + FADH2 <-> FAD + Tetrahydrofolate + dTMP  (cytosol)
   Genes: syv:AWQ23_06725

31. 5'-nucleotidase (dTMP), EC 3.1.3.35, 3.1.3.5
   dTMP + H2O -> Thymidine + Phosphate  (cytosol)
   Genes: smus:C7J88_06165 or msq:BKP64_14525 or chry:CEY12_02505 or sdp:NCTC12225_02140

32. ATP:thymidine 5'-phosphotransferase, EC 2.7.1.21
   Thymidine + ATP <-> dTMP + ADP + H+  (cytosol)
   Genes: sam:MW2043

33. Thymidine:Phosphate Deoxy-Alpha-D-Ribosyltransferase, EC 2.4.2.2, 2.4.2.4
   Phosphate + Thymidine <-> Thymine + deoxyribose-1-phosphate  (cytosol)
   Genes: sac:SACOL2128

34. 5-Methylcytosine aminohydrolase, EC 3.5.4.1
   5-Methylcytosine + H2O + H+ <-> Thymine + NH3  (cytosol)
   Genes: sfa:Sfla_2548

35. deoxyuridine:orthophosphate 2-deoxy-D-ribosyltransferase, EC 2.4.2.1, 2.4.2.23, 2.4.2.3
   Phosphate + Deoxyuridine <-> Uracil + deoxyribose-1-phosphate  (cytosol)
   Genes: sau:SA1940 or sac:SACOL2128 or saur:SABB_01705

36. Uridine:Phosphate Alpha-D-Ribosyltransferase, EC 2.4.2.2, 2.4.2.3
   Phosphate + Uridine <-> Uracil + Ribose 1-phosphate  (cytosol)
   Genes: sac:SACOL2128

37. UMP diphosphorylase, EC 2.4.2.9
   Uracil + PRPP -> PPi + H+ + UMP  (cytosol)
   Genes: sau:SA1041 or sau:SA1914

38. 5-ribosyluracil 5-phosphate synthetase, EC 3.2.-.-, 4.2.1.70
   Uracil + ribose-5-phosphate <-> H2O + Pseudouridine 5'-phosphate  (cytosol)
   Genes: sar:SAR0309

39. ATP:pseudouridine 5'-phosphotransferase, EC 2.7.1.83
   Pseudouridine + ATP <-> Pseudouridine 5'-phosphate + ADP + H+  (cytosol)
   Genes: sut:SAT0131_00315

40. Cytidine:orthophosphate alpha-D-ribosyltransferase, EC 2.4.2.2
   Cytosine + Ribose 1-phosphate -> Phosphate + Cytidine  (cytosol)
   Genes: sac:SACOL2128

41. UTP:cytidine 5'-phosphotransferase, EC 2.7.1.48
   UTP + Cytidine <-> UDP + CMP + H+  (cytosol)
   Genes: brr:C1N80_08300 or sau:SA1439

42. dUTP:cytidine 5'-phosphotransferase, EC 2.7.1.48
   dUTP + Cytidine <-> CMP + H+ + dUDP  (cytosol)
   Genes: brr:C1N80_08300 or sau:SA1439

43. dGTP:cytidine 5'-phosphotransferase, EC 2.7.1.48
   dGTP + Cytidine <-> CMP + H+ + dGDP  (cytosol)
   Genes: brr:C1N80_08300 or sau:SA1439

44. ATP:cytidine 5'-phosphotransferase, EC 2.7.1.-, 2.7.1.213, 2.7.1.48
   ATP + Cytidine <-> ADP + CMP + H+  (cytosol)
   Genes: brr:C1N80_08300 or sau:SA1439

45. GTP:cytidine 5'-phosphotransferase, EC 2.7.1.-, 2.7.1.48
   GTP + Cytidine <-> GDP + CMP + H+  (cytosol)
   Genes: brr:C1N80_08300 or sau:SA1439

46. Cytidine Deaminase, EC 3.5.4.5
   H2O + H+ + Cytidine <-> NH3 + Uridine  (cytosol)
   Genes: sau:SA1397

47. 5,10-Methylenetetrahydrofolate:dUMP C-methyltransferase, EC 2.1.1.45
   5-10-Methylenetetrahydrofolate + dUMP -> dTMP + Dihydrofolate  (cytosol)
   Genes: sar:SAR1440

48. Deoxycytidine aminohydrolase, EC 3.5.4.14, 3.5.4.5
   H2O + H+ + Deoxycytidine <-> NH3 + Deoxyuridine  (cytosol)
   Genes: sau:SA1397

49. Thioredoxin Reductase (Nadph), EC 1.6.4.5, 1.8.1.9
   NADPH + H+ + trdox <-> NADP + trdrd  (cytosol)
   Genes: elm:ELI_0642 or tnr:Thena_0898 or fpf:DCC35_03125 or sphz:E3D81_00260 or msal:DSM43276_02439 or sau:SA0719 or myn:MyAD_13165 or oca:OCAR_5358 or sam:MW1368 or kyr:CVV65_01460

50. Cytidine-5'-Monophosphate Phosphohydrolase, EC 3.1.3.5, 3.1.3.91
   CMP + H2O -> Cytidine + Phosphate  (cytosol)
   Genes: smus:C7J88_06165 or chry:CEY12_02505 or sdp:NCTC12225_02140

51. 2',3'-Cyclic CMP 3'-nucleotidohydrolase, EC 3.1.4.16
   2',3'-Cyclic CMP + H2O <-> 3'-CMP + H+  (cytosol)
   Genes: smus:C7J88_06165 or suk:SAA6008_00123 or skl:C7J89_10895

52. 3'-nucleotidase (3'-cMP), EC 3.1.3.6
   H2O + 3'-CMP -> Phosphate + Cytidine  (cytosol)
   Genes: smus:C7J88_06165 or suk:SAA6008_00123 or skl:C7J89_10895

53. 3-Hydroxypropionate:Nadp+ Oxidoreductase, EC 1.1.1.-, 1.1.1.298
   Hydracrylic acid + NADP <-> 3-Oxopropanoate + NADPH + H+  (cytosol)
   Genes: lfa:LFA_0296

54. CARBPSYN-RXN, EC 6.3.5.5
   H2CO3 + H2O + 2 ATP + L-Glutamine -> 2 ADP + Phosphate + L-Glutamate + 2 H+ + Carbamoylphosphate  (cytosol)
   Genes: haxi:HAALTHF_04080n or sas:SAS1137 or sau:SA1045

55. ASPCARBTRANS-RXN, EC 2.1.3.2
   L-Aspartate + Carbamoylphosphate -> N-Carbamoyl-L-aspartate + Phosphate + H+  (cytosol)
   Genes: sau:SA1043

56. Dihydroorotase, EC 3.5.2.3
   H+ + N-Carbamoyl-L-aspartate <-> S-Dihydroorotate + H2O  (cytosol)
   Genes: sah:SaurJH1_1285

57. Dihydroorotate Dehydrogenase (Ambiguous), EC 1.3.3.1, 1.3.98.1
   O2 + S-Dihydroorotate -> H2O2 + Orotate  (cytosol)
   Genes: sar:SAR2669

58. OPRT, EC 2.4.2.10
   Orotidylic acid + PPi + H+ <-> Orotate + PRPP  (cytosol)
   Genes: sac:SACOL1217

59. (S)-Dihydroorotate:Nad+ Oxidoreductase, EC 1.3.1.14, 1.3.3.2
   NAD + S-Dihydroorotate <-> NADH + H+ + Orotate  (cytosol)
   Genes: metz:METMT2_1214

60. ATP:UDP phosphotransferase, EC 2.7.4.6
   ATP + UDP <-> UTP + ADP  (cytosol)
   Genes: sau:SA1301

61. CTP synthase, EC 6.3.4.2
   H2O + ATP + L-Glutamine + UTP -> ADP + Phosphate + L-Glutamate + CTP + 2 H+  (cytosol)
   Genes: sau:SA1929 or hhm:BN341_18130

62. ATP:CDP phosphotransferase, EC 2.7.4.6
   ATP + CDP <-> ADP + CTP  (cytosol)
   Genes: sau:SA1301

63. Utp:Ammonia Ligase (Adp-Forming), EC 6.3.4.2
   ATP + NH3 + UTP -> ADP + Phosphate + CTP + 2 H+  (cytosol)
   Genes: sau:SA1929 or hhm:BN341_18130

64. Atp:2'-Deoxy-5-Hydroxymethylcytidine-5'-Diphosphate Phosphotransferase, EC 2.7.4.6
   2'-Deoxy-5-hydroxymethylcytidine-5'-diphosphate + ATP <-> 2'-Deoxy-5-hydroxymethylcytidine-5'-triphosphate + ADP  (cytosol)
   Genes: sau:SA1301

65. ODCase, EC 4.1.1.23
   H+ + Orotidylic acid -> CO2 + UMP  (cytosol)
   Genes: suk:SAA6008_01158

66. Cytidylate Kinase, EC 2.7.4.14, 2.7.4.25
   ATP + CMP + H+ <-> ADP + CDP  (cytosol)
   Genes: sau:SA1309

67. (Z)-3-ureidoacrylate-peracid amidohydrolase, EC 3.5.1.-, 3.5.1.110
   (2Z)-3-(carbamoylamino)prop-2-eneperoxoic acid + H2O <-> (2Z)-3-aminoprop-2-eneperoxoic acid + H+ + Carbamate  (cytosol)
   Genes: pand:DRB87_07530

68. Ureidoacrylate Amidohydrolase, EC 3.5.1.110
   (2Z)-3-(carbamoylamino)prop-2-enoate + H2O -> (2Z)-3-aminoprop-2-enoate + H+ + Carbamate  (cytosol)
   Genes: pand:DRB87_07530

69. Cytosine aminohydrolase, EC 3.5.4.1
   H2O + H+ + Cytosine -> NH3 + Uracil  (cytosol)
   Genes: sfa:Sfla_2548

70. 5'-Nucleotidase (Dcmp), EC 3.1.3.-, 3.1.3.5
   H2O + dCMP -> Deoxycytidine + Phosphate  (cytosol)
   Genes: smus:C7J88_06165 or msq:BKP64_14525 or chry:CEY12_02505 or sdp:NCTC12225_02140

71. ATP:deoxycitidine 5'-phosphotransferase, EC 2.7.1.145, 2.7.1.74
   ATP + Deoxycytidine <-> ADP + H+ + dCMP  (cytosol)
   Genes: sac:SACOL0603

Genes: sau:SA1417, smus:C7J88_06165, msq:BKP64_14525, chry:CEY12_02505, sdp:NCTC12225_02140, suk:SAA6008_00123, skl:C7J89_10895, sau:SA0687, pzi:CWO85_01355, sam:MW0693, lfa:LFA_0296, elm:ELI_0642, tnr:Thena_0898, fpf:DCC35_03125, sphz:E3D81_00260, msal:DSM43276_02439, sau:SA0719, myn:MyAD_13165, oca:OCAR_5358, sam:MW1368, kyr:CVV65_01460, sut:SAT0131_00315, haxi:HAALTHF_04080n, sas:SAS1137, sau:SA1045, sac:SACOL1217, sala:ESZ53_13140, saur:SABB_06155, sam:MW1034, sau:SA1043, sau:SA0440, sau:SA1301, saur:SABB_02814, sau:SA1309, brr:C1N80_08300, sau:SA1439, syv:AWQ23_06725, sam:MW2043, sau:SA1940, sac:SACOL2128, saur:SABB_01705, sau:SA1041, sau:SA1914, sar:SAR0309, sau:SA1929, hhm:BN341_18130, sar:SAR1440, sah:SaurJH1_1285, suk:SAA6008_01158, sar:SAR2669, sau:SA1397, pand:DRB87_07530, sfa:Sfla_2548, metz:METMT2_1214, sac:SACOL0603